One subsystem of AGORA2 Leuconostoc citreum KM20, a genome-scale metabolic model of Leuconostoc citreum KM20, version 2.01: 117 reactions and 8 genes.
Reactions are grouped by the subsystem they have in other AGORA2 strains.

reaction | equation | compartment | EC | gene rule | PMID
2-methylpropionyl-ACPmalonyl-[acyl-carrier-protein] C-acyltransferase (decarboxylating) | 2-methylpropionyl-ACP,isobutyryl-ACP + H+ + Malonyl-[acyl-carrier protein] → 4-methyl-3-oxo-pentanoyl-ACP + acyl carrier protein + CO2 | cytoplasm | 2.3.1.41 | (LCK_RS01595 or LCK_RS01230) and LCK_RS01620 | -
4-methyl-3-oxo-pentanoyl-ACPNADP+ oxidoreductase | 4-methyl-3-oxo-pentanoyl-ACP + H+ + NADPH ⇌ 4-methyl-3-hydroxy-pentanoyl-ACP + NADP+ | cytoplasm | 1.1.1.100 | LCK_RS07140 or LCK_RS01615 | -
3-methylbutanoyl-ACPmalonyl-[acyl-carrier-protein] C-acyltransferase (decarboxylating) | 3-methylbutanoyl-ACP,isovaleryl-ACP + H+ + Malonyl-[acyl-carrier protein] → 5-methyl-3-oxo-hexanoyl-ACP + acyl carrier protein + CO2 | cytoplasm | 2.3.1.41 | (LCK_RS01230 or LCK_RS01595) and LCK_RS01620 | -
5-methyl-3-oxo-hexanoyl-ACPNADP+ oxidoreductase | 5-methyl-3-oxo-hexanoyl-ACP + H+ + NADPH ⇌ 5-methyl-3-hydroxy-hexanoyl-ACP + NADP+ | cytoplasm | 1.1.1.100 | LCK_RS01615 or LCK_RS07140 | -
5-methyl-3-hydroxy-hexanoyl-ACP hydro-lyase | 5-methyl-3-hydroxy-hexanoyl-ACP → 5-methyl-trans-hex-2-enoyl-ACP + H2O | cytoplasm | 4.2.1.59 | - | -
5mthex2eACP[c][e]:nad[c]P+ oxidoreductase (A-specific) | 5-methyl-trans-hex-2-enoyl-ACP + H+ + NADPH → 5-methyl-hexanoyl-ACP + NADP+ | cytoplasm | 1.3.1.10 | LCK_RS09050 or LCK_RS04050 | -
5-methyl-hexanoyl-ACPmalonyl-[acyl-carrier-protein] C-acyltransferase (decarboxylating) | 5-methyl-hexanoyl-ACP + H+ + Malonyl-[acyl-carrier protein] → 7-methyl-3-oxo-octanoyl-ACP + acyl carrier protein + CO2 | cytoplasm | 2.3.1.41 | (LCK_RS01595 or LCK_RS01230) and LCK_RS01620 | -
7-methyl-3-oxo-octanoyl-ACPNADP+ oxidoreductase | 7-methyl-3-oxo-octanoyl-ACP + H+ + NADPH ⇌ 7-methyl-3-hydroxy-octanoyl-ACP + NADP+ | cytoplasm | 1.1.1.100 | LCK_RS01615 or LCK_RS07140 | -
7-methyl-3-hydroxy-octanoyl-ACP hydro-lyase | 7-methyl-3-hydroxy-octanoyl-ACP → 7-methyl-trans-oct-2-enoyl-ACP + H2O | cytoplasm | 4.2.1.59 | - | -
7mtoct2eACP[c][e]:nad[c]P+ oxidoreductase (A-specific) | 7-methyl-trans-oct-2-enoyl-ACP + H+ + NADPH → 7-methyl-octanoyl-ACP + NADP+ | cytoplasm | 1.3.1.10 | LCK_RS04050 or LCK_RS09050 | -
7-methyl-octanoyl-ACPmalonyl-[acyl-carrier-protein] C-acyltransferase (decarboxylating) | 7-methyl-octanoyl-ACP + H+ + Malonyl-[acyl-carrier protein] → 9-methyl-3-oxo-decanoyl-ACP + acyl carrier protein + CO2 | cytoplasm | 2.3.1.41 | LCK_RS01620 and (LCK_RS01230 or LCK_RS01595) | -
9-methyl-3-oxo-decanoyl-ACPNADP+ oxidoreductase | 9-methyl-3-oxo-decanoyl-ACP + H+ + NADPH ⇌ 9-methyl-3-hydroxy-decanoyl-ACP + NADP+ | cytoplasm | 1.1.1.100 | LCK_RS07140 or LCK_RS01615 | -
9-methyl-3-hydroxy-decanoyl-ACP hydro-lyase | 9-methyl-3-hydroxy-decanoyl-ACP → 9-methyl-trans-dec-2-enoyl-ACP + H2O | cytoplasm | 4.2.1.59 | - | -
9mtdec2eACP[c][e]:nad[c]P+ oxidoreductase (A-specific | 9-methyl-trans-dec-2-enoyl-ACP + H+ + NADPH → 9-methyl-decanoyl-ACP + NADP+ | cytoplasm | 1.3.1.10 | LCK_RS09050 or LCK_RS04050 | -
9-methyl-decanoyl-ACPmalonyl-[acyl-carrier-protein] C-acyltransferase (decarboxylating) | 9-methyl-decanoyl-ACP + H+ + Malonyl-[acyl-carrier protein] → 11-methyl-3-oxo-dodecanoyl-ACP + acyl carrier protein + CO2 | cytoplasm | 2.3.1.41 | (LCK_RS01230 or LCK_RS01595) and LCK_RS01620 | -
11-methyl-3-oxo-dodecanoyl-ACPNADP+ oxidoreductase | 11-methyl-3-oxo-dodecanoyl-ACP + H+ + NADPH ⇌ 11-methyl-3-hydroxy-dodecanoyl-ACP + NADP+ | cytoplasm | 1.1.1.100 | LCK_RS01615 or LCK_RS07140 | -
11-methyl-3-hydroxy-dodecanoyl-ACP hydro-lyase | 11-methyl-3-hydroxy-dodecanoyl-ACP → 11-methyl-trans-dodec-2-enoyl-ACP + H2O | cytoplasm | 4.2.1.59 | - | -
11mtddec2eACP[c][e]:nad[c]P+ oxidoreductase (A-specific) | 11-methyl-trans-dodec-2-enoyl-ACP + H+ + NADPH → 11-methyl-dodecanoyl-ACP + NADP+ | cytoplasm | 1.3.1.10 | LCK_RS04050 or LCK_RS09050 | -
11-methyl-dodecanoyl-ACPmalonyl-[acyl-carrier-protein] C-acyltransferase (decarboxylating) | 11-methyl-dodecanoyl-ACP + H+ + Malonyl-[acyl-carrier protein] → 13-methyl-3-oxo-tetra-decanoyl-ACP + acyl carrier protein + CO2 | cytoplasm | 2.3.1.41 | (LCK_RS01230 or LCK_RS01595) and LCK_RS01620 | -
13-methyl-3-oxo-tetra-decanoyl-ACPNADP+ oxidoreductase | 13-methyl-3-oxo-tetra-decanoyl-ACP + H+ + NADPH ⇌ 13-methyl-3-hydroxy-tetra-decanoyl-ACP + NADP+ | cytoplasm | 1.1.1.100 | LCK_RS01615 or LCK_RS07140 | -
13-methyl-3-hydroxy-tetra-decanoyl-ACP hydro-lyase | 13-methyl-3-hydroxy-tetra-decanoyl-ACP → 13-methyl-trans-tetra-dec-2-enoyl-ACP + H2O | cytoplasm | 4.2.1.59 | - | -
13mtmrs2eACP[c][e]:nad[c]P+ oxidoreductase (A-specific) | 13-methyl-trans-tetra-dec-2-enoyl-ACP + H+ + NADPH → 13-methyl-tetra-decanoyl-ACP + NADP+ | cytoplasm | 1.3.1.10 | LCK_RS04050 or LCK_RS09050 | -
13-methyl-tetra-decanoyl-ACPmalonyl-[acyl-carrier-protein] C-acyltransferase (decarboxylating) | 13-methyl-tetra-decanoyl-ACP + H+ + Malonyl-[acyl-carrier protein] → 15-methyl-3-oxo-hexa-decanoyl-ACP + acyl carrier protein + CO2 | cytoplasm | 2.3.1.41 | (LCK_RS01230 or LCK_RS01595) and LCK_RS01620 | -
15-methyl-3-oxo-hexa-decanoyl-ACPNADP+ oxidoreductase | 15-methyl-3-oxo-hexa-decanoyl-ACP + H+ + NADPH ⇌ 15-methyl-3-hydroxy-hexa-decanoyl-ACP + NADP+ | cytoplasm | 1.1.1.100 | LCK_RS07140 or LCK_RS01615 | -
15-methyl-3-hydroxy-hexa-decanoyl-ACP hydro-lyase | 15-methyl-3-hydroxy-hexa-decanoyl-ACP → 15-methyl-trans-hexa-dec-2-enoyl-ACP + H2O | cytoplasm | 4.2.1.59 | - | -
15mtpalm2eACP[c][e]:nad[c]P+ oxidoreductase (A-specific) | 15-methyl-trans-hexa-dec-2-enoyl-ACP + H+ + NADPH → 15-methyl-hexa-decanoyl-ACP + NADP+ | cytoplasm | 1.3.1.10 | LCK_RS04050 or LCK_RS09050 | -
15-methyl-trans-hexa-dec-2-enoyl-ACPNAD+ oxidoreductase (A-specific) | 15-methyl-trans-hexa-dec-2-enoyl-ACP + H+ + NADH → 15-methyl-hexa-decanoyl-ACP + NAD+ | cytoplasm | 1.3.1.9 | LCK_RS04260 | -
13-methyl-trans-tetra-dec-2-enoyl-ACPNAD+ oxidoreductase (A-specific) | 13-methyl-trans-tetra-dec-2-enoyl-ACP + H+ + NADH → 13-methyl-tetra-decanoyl-ACP + NAD+ | cytoplasm | 1.3.1.9 | LCK_RS04260 | -
11-methyl-trans-dodec-2-enoyl-ACPNAD+ oxidoreductase (A-specific) | 11-methyl-trans-dodec-2-enoyl-ACP + H+ + NADH → 11-methyl-dodecanoyl-ACP + NAD+ | cytoplasm | 1.3.1.9 | LCK_RS04260 | -
9-methyl-trans-dec-2-enoyl-ACPNAD+ oxidoreductase (A-specific) | 9-methyl-trans-dec-2-enoyl-ACP + H+ + NADH → 9-methyl-decanoyl-ACP + NAD+ | cytoplasm | 1.3.1.9 | LCK_RS04260 | -
7-methyl-trans-oct-2-enoyl-ACPNAD+ oxidoreductase (A-specific) | 7-methyl-trans-oct-2-enoyl-ACP + H+ + NADH → 7-methyl-octanoyl-ACP + NAD+ | cytoplasm | 1.3.1.9 | LCK_RS04260 | -
5-methyl-trans-hex-2-enoyl-ACPNAD+ oxidoreductase (A-specific) | 5-methyl-trans-hex-2-enoyl-ACP + H+ + NADH → 5-methyl-hexanoyl-ACP + NAD+ | cytoplasm | 1.3.1.9 | LCK_RS04260 | -
4-methyl-3-oxo-hexanoyl-ACPmalonyl-[acyl-carrier-protein] C-acyltransferase (decarboxylating) | 2-methylbutanoyl-ACP,2-methylbutyryl-ACP + H+ + Malonyl-[acyl-carrier protein] → 4-methyl-3-oxo-hexanoyl-ACP + acyl carrier protein + CO2 | cytoplasm | 2.3.1.41 | (LCK_RS01595 or LCK_RS01230) and LCK_RS01620 | -
4-methyl-3-oxo-hexanoyl-ACPNADP+ oxidoreductase | 4-methyl-3-oxo-hexanoyl-ACP + H+ + NADPH ⇌ 4-methyl-3-hydroxy-hexanoyl-ACP + NADP+ | cytoplasm | 1.1.1.100 | LCK_RS01615 or LCK_RS07140 | -
4-methyl-3-hydroxy-hexanoyl-ACP hydro-lyase | 4-methyl-3-hydroxy-hexanoyl-ACP → 4-methyl-trans-hex-2-enoyl-ACP + H2O | cytoplasm | 4.2.1.59 | - | -
4mthex2eACP[c][e]:nad[c]P+ oxidoreductase (A-specific) | 4-methyl-trans-hex-2-enoyl-ACP + H+ + NADPH → 4-methyl-hexanoyl-ACP + NADP+ | cytoplasm | 1.3.1.10 | LCK_RS04050 or LCK_RS09050 | -
4-methyl-hexanoyl-ACPmalonyl-[acyl-carrier-protein] C-acyltransferase (decarboxylating) | 4-methyl-hexanoyl-ACP + H+ + Malonyl-[acyl-carrier protein] → 6-methyl-3-oxo-octanoyl-ACP + acyl carrier protein + CO2 | cytoplasm | 2.3.1.41 | (LCK_RS01595 or LCK_RS01230) and LCK_RS01620 | -
6-methyl-3-oxo-octanoyl-ACPNADP+ oxidoreductase | 6-methyl-3-oxo-octanoyl-ACP + H+ + NADPH ⇌ 6-methyl-3-hydroxy-octanoyl-ACP + NADP+ | cytoplasm | 1.1.1.100 | LCK_RS07140 or LCK_RS01615 | -
6-methyl-3-hydroxy-octanoyl-ACP hydro-lyase | 6-methyl-3-hydroxy-octanoyl-ACP → 6-methyl-trans-oct-2-enoyl-ACP + H2O | cytoplasm | 4.2.1.59 | - | -
6mtoct2eACP[c][e]:nad[c]P+ oxidoreductase (A-specific) | 6-methyl-trans-oct-2-enoyl-ACP + H+ + NADPH → 6-methyl-octanoyl-ACP + NADP+ | cytoplasm | 1.3.1.10 | LCK_RS09050 or LCK_RS04050 | -
6-methyl-octanoyl-ACPmalonyl-[acyl-carrier-protein] C-acyltransferase (decarboxylating) | 6-methyl-octanoyl-ACP + H+ + Malonyl-[acyl-carrier protein] → 8-methyl-3-oxo-decanoyl-ACP + acyl carrier protein + CO2 | cytoplasm | 2.3.1.41 | LCK_RS01620 and (LCK_RS01595 or LCK_RS01230) | -
8-methyl-3-oxo-decanoyl-ACPNADP+ oxidoreductase | 8-methyl-3-oxo-decanoyl-ACP + H+ + NADPH ⇌ 8-methyl-3-hydroxy-decanoyl-ACP + NADP+ | cytoplasm | 1.1.1.100 | LCK_RS01615 or LCK_RS07140 | -
8-methyl-3-hydroxy-decanoyl-ACP hydro-lyase | 8-methyl-3-hydroxy-decanoyl-ACP → 8-methyl-trans-dec-2-enoyl-ACP + H2O | cytoplasm | 4.2.1.59 | - | -
8mtdec2eACP[c][e]:nad[c]P+ oxidoreductase (A-specific) | 8-methyl-trans-dec-2-enoyl-ACP + H+ + NADPH → 8-methyl-decanoyl-ACP + NADP+ | cytoplasm | 1.3.1.10 | LCK_RS09050 or LCK_RS04050 | -
8-methyl-decanoyl-ACPmalonyl-[acyl-carrier-protein] C-acyltransferase (decarboxylating) | 8-methyl-decanoyl-ACP + H+ + Malonyl-[acyl-carrier protein] → 10-methyl-3-oxo-dodecanoyl-ACP + acyl carrier protein + CO2 | cytoplasm | 2.3.1.41 | (LCK_RS01595 or LCK_RS01230) and LCK_RS01620 | -
10-methyl-3-oxo-dodecanoyl-ACPNADP+ oxidoreductase | 10-methyl-3-oxo-dodecanoyl-ACP + H+ + NADPH ⇌ 10-methyl-3-hydroxy-dodecanoyl-ACP + NADP+ | cytoplasm | 1.1.1.100 | LCK_RS07140 or LCK_RS01615 | -
10-methyl-3-hydroxy-dodecanoyl-ACP hydro-lyase | 10-methyl-3-hydroxy-dodecanoyl-ACP → 10-methyl-trans-dodec-2-enoyl-ACP + H2O | cytoplasm | 4.2.1.59 | - | -
10mtddec2eACP[c][e]:nad[c]P+ oxidoreductase (A-specific) | 10-methyl-trans-dodec-2-enoyl-ACP + H+ + NADPH → 10-methyl-dodecanoyl-ACP + NADP+ | cytoplasm | 1.3.1.10 | LCK_RS09050 or LCK_RS04050 | -
10-methyl-dodecanoyl-ACPmalonyl-[acyl-carrier-protein] C-acyltransferase (decarboxylating) | 10-methyl-dodecanoyl-ACP + H+ + Malonyl-[acyl-carrier protein] → 12-methyl-3-oxo-tetra-decanoyl-ACP + acyl carrier protein + CO2 | cytoplasm | 2.3.1.41 | LCK_RS01620 and (LCK_RS01230 or LCK_RS01595) | -
12-methyl-3-oxo-tetra-decanoyl-ACPNADP+ oxidoreductase | 12-methyl-3-oxo-tetra-decanoyl-ACP + H+ + NADPH ⇌ 12-methyl-3-hydroxy-tetra-decanoyl-ACP + NADP+ | cytoplasm | 1.1.1.100 | LCK_RS01615 or LCK_RS07140 | -
12-methyl-3-hydroxy-tetra-decanoyl-ACP hydro-lyase | 12-methyl-3-hydroxy-tetra-decanoyl-ACP → 12-methyl-trans-tetra-dec-2-enoyl-ACP + H2O | cytoplasm | 4.2.1.59 | - | -
12mtmrs2eACP[c][e]:nad[c]P+ oxidoreductase (A-specific) | 12-methyl-trans-tetra-dec-2-enoyl-ACP + H+ + NADPH → 12-methyl-tetra-decanoyl-ACP + NADP+ | cytoplasm | 1.3.1.10 | LCK_RS09050 or LCK_RS04050 | -
12-methyl-tetra-decanoyl-ACPmalonyl-[acyl-carrier-protein] C-acyltransferase (decarboxylating) | 12-methyl-tetra-decanoyl-ACP + H+ + Malonyl-[acyl-carrier protein] → 14-methyl-3-oxo-hexa-decanoyl-ACP + acyl carrier protein + CO2 | cytoplasm | 2.3.1.41 | (LCK_RS01595 or LCK_RS01230) and LCK_RS01620 | -
14-methyl-3-oxo-hexa-decanoyl-ACPNADP+ oxidoreductase | 14-methyl-3-oxo-hexa-decanoyl-ACP + H+ + NADPH ⇌ 14-methyl-3-hydroxy-hexa-decanoyl-ACP + NADP+ | cytoplasm | 1.1.1.100 | LCK_RS01615 or LCK_RS07140 | -
14-methyl-3-hydroxy-hexa-decanoyl-ACP hydro-lyase | 14-methyl-3-hydroxy-hexa-decanoyl-ACP → 14-methyl-trans-hexa-dec-2-enoyl-ACP + H2O | cytoplasm | 4.2.1.59 | - | -
14mtpalm2eACP[c][e]:nad[c]P+ oxidoreductase (A-specific) | 14-methyl-trans-hexa-dec-2-enoyl-ACP + H+ + NADPH → 14-methyl-hexa-decanoyl-ACP + NADP+ | cytoplasm | 1.3.1.10 | LCK_RS04050 or LCK_RS09050 | -
14-methyl-trans-hexa-dec-2-enoyl-ACPNAD+ oxidoreductase (A-specific) | 14-methyl-trans-hexa-dec-2-enoyl-ACP + H+ + NADH → 14-methyl-hexa-decanoyl-ACP + NAD+ | cytoplasm | 1.3.1.9 | LCK_RS04260 | -
12-methyl-trans-tetra-dec-2-enoyl-ACPNAD+ oxidoreductase (A-specific) | 12-methyl-trans-tetra-dec-2-enoyl-ACP + H+ + NADH → 12-methyl-tetra-decanoyl-ACP + NAD+ | cytoplasm | 1.3.1.9 | LCK_RS04260 | -
10-methyl-trans-dodec-2-enoyl-ACPNAD+ oxidoreductase (A-specific) | 10-methyl-trans-dodec-2-enoyl-ACP + H+ + NADH → 10-methyl-dodecanoyl-ACP + NAD+ | cytoplasm | 1.3.1.9 | LCK_RS04260 | -
8-methyl-trans-dec-2-enoyl-ACPNAD+ oxidoreductase (A-specific) | 8-methyl-trans-dec-2-enoyl-ACP + H+ + NADH → 8-methyl-decanoyl-ACP + NAD+ | cytoplasm | 1.3.1.9 | LCK_RS04260 | -
6-methyl-trans-oct-2-enoyl-ACPNAD+ oxidoreductase (A-specific) | 6-methyl-trans-oct-2-enoyl-ACP + H+ + NADH → 6-methyl-octanoyl-ACP + NAD+ | cytoplasm | 1.3.1.9 | LCK_RS04260 | -
4-methyl-trans-hex-2-enoyl-ACPNAD+ oxidoreductase (A-specific) | 4-methyl-trans-hex-2-enoyl-ACP + H+ + NADH → 4-methyl-hexanoyl-ACP + NAD+ | cytoplasm | 1.3.1.9 | LCK_RS04260 | -
enoyl-[acyl-carrier-protein] reductase (NADH) (n-C10:0) | H+ + NADH + trans-Dec-2-enoyl-[acyl-carrier protein] → Decanoyl-ACP (n-C10:0ACP) + NAD+ | cytoplasm | 1.3.1.9 | LCK_RS04260 | -
3-oxoacyl-[acyl-carrier-protein] synthase (n-C12:0) | Decanoyl-ACP (n-C10:0ACP) + H+ + Malonyl-[acyl-carrier protein] → 3-Oxododecanoyl-[acyl-carrier protein] + acyl carrier protein + CO2 | cytoplasm | 2.3.1.41 | LCK_RS01620 and (LCK_RS01230 or LCK_RS01595) | -
3-oxoacyl-[acyl-carrier-protein] reductase (n-C12:0) | 3-Oxododecanoyl-[acyl-carrier protein] + H+ + NADPH ⇌ (R)-3-Hydroxydodecanoyl-[acyl-carrier protein] + NADP+ | cytoplasm | 1.1.1.100 | LCK_RS01615 or LCK_RS07140 | -
enoyl-[acyl-carrier-protein] reductase (NADPH) (n-C10:0) | H+ + NADPH + trans-Dec-2-enoyl-[acyl-carrier protein] → Decanoyl-ACP (n-C10:0ACP) + NADP+ | cytoplasm | 1.3.1.10 | LCK_RS04050 or LCK_RS09050 | -
10mtundec2eACP[c][e]:nad[c]P+ oxidoreductase (A-specific) | 10-methyl-trans-undec-2-enoyl-ACP + H+ + NADPH → 10-methyl-undecanoyl-ACP + NADP+ | cytoplasm | 1.3.1.10 | LCK_RS09050 or LCK_RS04050 | -
10-methyl-undecanoyl-ACPmalonyl-[acyl-carrier-protein] C-acyltransferase (decarboxylating) | 10-methyl-undecanoyl-ACP + H+ + Malonyl-[acyl-carrier protein] → 12-methyl-3-oxo-tridecanoyl-ACP + acyl carrier protein + CO2 | cytoplasm | 2.3.1.41 | LCK_RS01620 and (LCK_RS01595 or LCK_RS01230) | -
12-methyl-3-oxo-tridecanoyl-ACPNADP+ oxidoreductase | 12-methyl-3-oxo-tridecanoyl-ACP + H+ + NADPH ⇌ 12-methyl-3-hydroxy-tridecanoyl-ACP + NADP+ | cytoplasm | 1.1.1.100 | LCK_RS01615 or LCK_RS07140 | -
10-methyl-trans-undec-2-enoyl-ACPNAD+ oxidoreductase (A-specific) | 10-methyl-trans-undec-2-enoyl-ACP + H+ + NADH → 10-methyl-undecanoyl-ACP + NAD+ | cytoplasm | 1.3.1.9 | LCK_RS04260 | -
enoyl-[acyl-carrier-protein] reductase (NADH) (n-C12:0) | H+ + NADH + trans-Dodec-2-enoyl-[acyl-carrier protein] → Dodecanoyl-ACP (n-C12:0ACP) + NAD+ | cytoplasm | 1.3.1.9 | LCK_RS04260 | -
3-oxoacyl-[acyl-carrier-protein] synthase (n-C14:0) | Dodecanoyl-ACP (n-C12:0ACP) + H+ + Malonyl-[acyl-carrier protein] → 3-Oxotetradecanoyl-[acyl-carrier protein] + acyl carrier protein + CO2 | cytoplasm | 2.3.1.41 | (LCK_RS01230 or LCK_RS01595) and LCK_RS01620 | -
3-oxoacyl-[acyl-carrier-protein] reductase (n-C14:0) | 3-Oxotetradecanoyl-[acyl-carrier protein] + H+ + NADPH ⇌ (R)-3-Hydroxytetradecanoyl-[acyl-carrier protein] + NADP+ | cytoplasm | 1.1.1.100 | LCK_RS01615 or LCK_RS07140 | -
enoyl-[acyl-carrier-protein] reductase (NADPH) (n-C12:0) | H+ + NADPH + trans-Dodec-2-enoyl-[acyl-carrier protein] → Dodecanoyl-ACP (n-C12:0ACP) + NADP+ | cytoplasm | 1.3.1.10 | LCK_RS09050 or LCK_RS04050 | -
12mttritec2eACP[c][e]:nad[c]P+ oxidoreductase (A-specific) | 12-methyl-trans-tridec-2-enoyl-ACP + H+ + NADPH → 12-methyl-tridecanoyl-ACP + NADP+ | cytoplasm | 1.3.1.10 | LCK_RS09050 or LCK_RS04050 | -
12-methyl-tridecanoyl-ACPmalonyl-[acyl-carrier-protein] C-acyltransferase (decarboxylating) | 12-methyl-tridecanoyl-ACP + H+ + Malonyl-[acyl-carrier protein] → 14-methyl-3-oxo-pentadecanoyl-ACP + acyl carrier protein + CO2 | cytoplasm | 2.3.1.41 | LCK_RS01620 and (LCK_RS01230 or LCK_RS01595) | -
14-methyl-3-oxo-pentadecanoyl-ACPNADP+ oxidoreductase | 14-methyl-3-oxo-pentadecanoyl-ACP + H+ + NADPH ⇌ 14-methyl-3-hydroxy-pentadecanoyl-ACP + NADP+ | cytoplasm | 1.1.1.100 | LCK_RS01615 or LCK_RS07140 | -
12-methyl-trans-tridec-2-enoyl-ACPNAD+ oxidoreductase (A-specific) | 12-methyl-trans-tridec-2-enoyl-ACP + H+ + NADH → 12-methyl-tridecanoyl-ACP + NAD+ | cytoplasm | 1.3.1.9 | LCK_RS04260 | -
enoyl-[acyl-carrier-protein] reductase (NADH) (n-C14:0) | H+ + NADH + trans-Tetradec-2-enoyl-[acyl-carrier protein] → Myristoyl-ACP (n-C14:0ACP) + NAD+ | cytoplasm | 1.3.1.9 | LCK_RS04260 | -
3-oxoacyl-[acyl-carrier-protein] synthase (n-C16:0) | H+ + Malonyl-[acyl-carrier protein] + Myristoyl-ACP (n-C14:0ACP) → 3-Oxohexadecanoyl-[acyl-carrier protein] + acyl carrier protein + CO2 | cytoplasm | 2.3.1.41 | (LCK_RS01230 or LCK_RS01595) and LCK_RS01620 | -
3-oxoacyl-[acyl-carrier-protein] reductase (n-C16:0) | 3-Oxohexadecanoyl-[acyl-carrier protein] + H+ + NADPH ⇌ R-3-hydroxypalmitoyl-[acyl-carrier protein] + NADP+ | cytoplasm | 1.1.1.100 | LCK_RS07140 or LCK_RS01615 | -
enoyl-[acyl-carrier-protein] reductase (NADPH) (n-C14:0) | H+ + NADPH + trans-Tetradec-2-enoyl-[acyl-carrier protein] → Myristoyl-ACP (n-C14:0ACP) + NADP+ | cytoplasm | 1.3.1.10 | LCK_RS04050 or LCK_RS09050 | -
14mtpentdec2eACP[c][e]:nad[c]P+ oxidoreductase (A-specific) | 14-methyl-trans-pentadec-2-enoyl-ACP + H+ + NADPH → 14-methyl-pentadecanoyl-ACP + NADP+ | cytoplasm | 1.3.1.10 | LCK_RS09050 or LCK_RS04050 | -
14-methyl-trans-pentadec-2-enoyl-ACPNAD+ oxidoreductase (A-specific) | 14-methyl-trans-pentadec-2-enoyl-ACP + H+ + NADH → 14-methyl-pentadecanoyl-ACP + NAD+ | cytoplasm | 1.3.1.9 | LCK_RS04260 | -
enoyl-[acyl-carrier-protein] reductase (NADH) (n-C16:0) | H+ + NADH + trans-Hexadec-2-enoyl-[acyl-carrier protein] → NAD+ + Palmitoyl-ACP (n-C16:0ACP) | cytoplasm | 1.3.1.9 | LCK_RS04260 | -
3-oxoacyl-[acyl-carrier-protein] synthase (n-C18:0) | H+ + Malonyl-[acyl-carrier protein] + Palmitoyl-ACP (n-C16:0ACP) → 3-Oxooctadecanoyl-[acyl-carrier protein] + acyl carrier protein + CO2 | cytoplasm | 2.3.1.41 | (LCK_RS01595 or LCK_RS01230) and LCK_RS01620 | -
3-oxoacyl-[acyl-carrier-protein] reductase (n-C18:0) | 3-Oxooctadecanoyl-[acyl-carrier protein] + H+ + NADPH ⇌ (R)-3-Hydroxyoctadecanoyl-[acyl-carrier protein] + NADP+ | cytoplasm | 1.1.1.100 | LCK_RS01615 or LCK_RS07140 | -
enoyl-[acyl-carrier-protein] reductase (NADPH) (n-C16:0) | H+ + NADPH + trans-Hexadec-2-enoyl-[acyl-carrier protein] → NADP+ + Palmitoyl-ACP (n-C16:0ACP) | cytoplasm | 1.3.1.10 | LCK_RS04050 or LCK_RS09050 | -
enoyl-[acyl-carrier-protein] reductase (NADH) (n-C18:0) | H+ + NADH + trans-octadec-2-enoyl-[acyl-carrier protein] → NAD+ + Octadecanoyl-ACP (n-C18:0ACP) | cytoplasm | 1.3.1.9 | LCK_RS04260 | -
enoyl-[acyl-carrier-protein] reductase (NADPH) (n-C18:0) | H+ + NADPH + trans-octadec-2-enoyl-[acyl-carrier protein] → NADP+ + Octadecanoyl-ACP (n-C18:0ACP) | cytoplasm | 1.3.1.10 | LCK_RS04050 or LCK_RS09050 | -
enoyl-[acyl-carrier-protein] reductase (NADH) (n-C4:0) | But-2-enoyl-[acyl-carrier protein] + H+ + NADH → Butyryl-ACP (n-C4:0ACP) + NAD+ | cytoplasm | 1.3.1.9 | LCK_RS04260 | -
3-oxoacyl-[acyl-carrier-protein] synthase (n-C6:0) | Butyryl-ACP (n-C4:0ACP) + H+ + Malonyl-[acyl-carrier protein] → 3-Oxohexanoyl-[acyl-carrier protein] + acyl carrier protein + CO2 | cytoplasm | 2.3.1.41 | LCK_RS01620 and (LCK_RS01595 or LCK_RS01230) | -
3-oxoacyl-[acyl-carrier-protein] reductase (n-C6:0) | 3-Oxohexanoyl-[acyl-carrier protein] + H+ + NADPH ⇌ (R)-3-Hydroxyhexanoyl-[acyl-carrier protein] + NADP+ | cytoplasm | 1.1.1.100 | LCK_RS07140 or LCK_RS01615 | -
enoyl-[acyl-carrier-protein] reductase (NADPH) (n-C4:0) | But-2-enoyl-[acyl-carrier protein] + H+ + NADPH → Butyryl-ACP (n-C4:0ACP) + NADP+ | cytoplasm | 1.3.1.10 | LCK_RS09050 or LCK_RS04050 | -
4mtpent2eACP[c][e]:nad[c]P+ oxidoreductase (A-specific) | 4-methyl-trans-pent-2-enoyl-ACP + H+ + NADPH → 4-methyl-pentanoyl-ACP + NADP+ | cytoplasm | 1.3.1.10 | LCK_RS09050 or LCK_RS04050 | -
4-methyl-pentanoyl-ACPmalonyl-[acyl-carrier-protein] C-acyltransferase (decarboxylating) | 4-methyl-pentanoyl-ACP + H+ + Malonyl-[acyl-carrier protein] → 6-methyl-3-oxo-heptanoyl-ACP + acyl carrier protein + CO2 | cytoplasm | 2.3.1.41 | (LCK_RS01595 or LCK_RS01230) and LCK_RS01620 | -
6-methyl-3-oxo-heptanoyl-ACPNADP+ oxidoreductase | 6-methyl-3-oxo-heptanoyl-ACP + H+ + NADPH ⇌ 6-methyl-3-hydroxy-heptanoyl-ACP + NADP+ | cytoplasm | 1.1.1.100 | LCK_RS01615 or LCK_RS07140 | -
4-methyl-trans-pent-2-enoyl-ACPNAD+ oxidoreductase (A-specific) | 4-methyl-trans-pent-2-enoyl-ACP + H+ + NADH → 4-methyl-pentanoyl-ACP + NAD+ | cytoplasm | 1.3.1.9 | LCK_RS04260 | -
enoyl-[acyl-carrier-protein] reductase (NADH) (n-C6:0) | H+ + NADH + trans-Hex-2-enoyl-[acyl-carrier protein] → Hexanoyl-ACP (n-C6:0ACP) + NAD+ | cytoplasm | 1.3.1.9 | LCK_RS04260 | -
3-oxoacyl-[acyl-carrier-protein] synthase (n-C8:0) | H+ + Hexanoyl-ACP (n-C6:0ACP) + Malonyl-[acyl-carrier protein] → 3-Oxooctanoyl-[acyl-carrier protein] + acyl carrier protein + CO2 | cytoplasm | 2.3.1.41 | LCK_RS01620 and (LCK_RS01595 or LCK_RS01230) | -
3-oxoacyl-[acyl-carrier-protein] reductase (n-C8:0) | 3-Oxooctanoyl-[acyl-carrier protein] + H+ + NADPH ⇌ (R)-3-Hydroxyoctanoyl-[acyl-carrier protein] + NADP+ | cytoplasm | 1.1.1.100 | LCK_RS07140 or LCK_RS01615 | -
enoyl-[acyl-carrier-protein] reductase (NADPH) (n-C6:0) | H+ + NADPH + trans-Hex-2-enoyl-[acyl-carrier protein] → Hexanoyl-ACP (n-C6:0ACP) + NADP+ | cytoplasm | 1.3.1.10 | LCK_RS09050 or LCK_RS04050 | -
6mthept2eACP[c][e]:nad[c]P+ oxidoreductase (A-specific) | 6-methyl-trans-hept-2-enoyl-ACP + H+ + NADPH → 6-methyl-heptanoyl-ACP + NADP+ | cytoplasm | 1.3.1.10 | LCK_RS09050 or LCK_RS04050 | -
6-methyl-heptanoyl-ACPmalonyl-[acyl-carrier-protein] C-acyltransferase (decarboxylating) | 6-methyl-heptanoyl-ACP + H+ + Malonyl-[acyl-carrier protein] → 8-methyl-3-oxo-nonanoyl-ACP + acyl carrier protein + CO2 | cytoplasm | 2.3.1.41 | LCK_RS01620 and (LCK_RS01230 or LCK_RS01595) | -
8-methyl-3-oxo-nonanoyl-ACPNADP+ oxidoreductase | 8-methyl-3-oxo-nonanoyl-ACP + H+ + NADPH ⇌ 8-methyl-3-hydroxy-nonanoyl-ACP + NADP+ | cytoplasm | 1.1.1.100 | LCK_RS07140 or LCK_RS01615 | -
6-methyl-trans-hept-2-enoyl-ACPNAD+ oxidoreductase (A-specific) | 6-methyl-trans-hept-2-enoyl-ACP + H+ + NADH → 6-methyl-heptanoyl-ACP + NAD+ | cytoplasm | 1.3.1.9 | LCK_RS04260 | -
enoyl-[acyl-carrier-protein] reductase (NADH) (n-C8:0) | H+ + NADH + trans-Oct-2-enoyl-[acyl-carrier protein] → NAD+ + Octanoyl-ACP (n-C8:0ACP) | cytoplasm | 1.3.1.9 | LCK_RS04260 | -
3-oxoacyl-[acyl-carrier-protein] synthase (n-C10:0) | H+ + Malonyl-[acyl-carrier protein] + Octanoyl-ACP (n-C8:0ACP) → 3-Oxodecanoyl-[acyl-carrier protein] + acyl carrier protein + CO2 | cytoplasm | 2.3.1.41 | (LCK_RS01595 or LCK_RS01230) and LCK_RS01620 | -
3-oxoacyl-[acyl-carrier-protein] reductase (n-C10:0) | 3-Oxodecanoyl-[acyl-carrier protein] + H+ + NADPH ⇌ (R)-3-Hydroxydecanoyl-[acyl-carrier protein] + NADP+ | cytoplasm | 1.1.1.100 | LCK_RS07140 or LCK_RS01615 | -
enoyl-[acyl-carrier-protein] reductase (NADPH) (n-C8:0) | H+ + NADPH + trans-Oct-2-enoyl-[acyl-carrier protein] → NADP+ + Octanoyl-ACP (n-C8:0ACP) | cytoplasm | 1.3.1.10 | LCK_RS04050 or LCK_RS09050 | -
8mtnon2eACP[c][e]:nad[c]P+ oxidoreductase (A-specific) | 8-methyl-trans-non-2-enoyl-ACP + H+ + NADPH → 8-methyl-nonanoyl-ACP + NADP+ | cytoplasm | 1.3.1.10 | LCK_RS09050 or LCK_RS04050 | -
8-methyl-nonanoyl-ACPmalonyl-[acyl-carrier-protein] C-acyltransferase (decarboxylating) | 8-methyl-nonanoyl-ACP + H+ + Malonyl-[acyl-carrier protein] → 10-methyl-3-oxo-undecanoyl-ACP + acyl carrier protein + CO2 | cytoplasm | 2.3.1.41 | LCK_RS01620 and (LCK_RS01595 or LCK_RS01230) | -
10-methyl-3-oxo-undecanoyl-ACPNADP+ oxidoreductase | 10-methyl-3-oxo-undecanoyl-ACP + H+ + NADPH ⇌ 10-methyl-3-hydroxy-undecanoyl-ACP + NADP+ | cytoplasm | 1.1.1.100 | LCK_RS07140 or LCK_RS01615 | -
8-methyl-trans-non-2-enoyl-ACPNAD+ oxidoreductase (A-specific) | 8-methyl-trans-non-2-enoyl-ACP + H+ + NADH → 8-methyl-nonanoyl-ACP + NAD+ | cytoplasm | 1.3.1.9 | LCK_RS04260 | -
beta-ketoacyl-ACP synthase | Acetyl-ACP + H+ + Malonyl-[acyl-carrier protein] → acyl carrier protein + Acetoacetyl-ACP + CO2 | cytoplasm | 2.3.1.41 | (LCK_RS01595 or LCK_RS01230) and LCK_RS01620 | -
3-oxoacyl-[acyl-carrier-protein] reductase (n-C4:0) | Acetoacetyl-ACP + H+ + NADPH ⇌ (3R)-3-Hydroxyacyl-[acyl-carrier protein] + NADP+ | cytoplasm | 1.1.1.100 | LCK_RS01615 or LCK_RS07140 | -
Fatty acid biosynthesis (n-C18:0) | Acetoacetyl-ACP + 23 H+ + 7 Malonyl-[acyl-carrier protein] + 16 NADPH → 7 acyl carrier protein + 7 CO2 + 8 H2O + 16 NADP+ + Octadecanoyl-ACP (n-C18:0ACP) | cytoplasm | - | - | -

Subsystem: Fatty acid synthesis